De Novo Triacylglycerol Biosynthesis TG(14:0/20:4(5Z,8Z,11Z,14Z)/18:2(9Z,12Z)) (SMP0016668, PW017543)

Organism: Homo sapiens
Category: Metabolite Pathway / Metabolic

Description
A triglyceride (TG, triacylglycerol, TAG, or triacylglyceride) is an ester derived from glycerol and three fatty acids. Triglycerides are the main constituents of body fat in humans and other animals, as well as vegetable fat. They are also present in the blood to enable the bidirectional transference of adipose fat and blood glucose from the liver, and are a major component of human skin oils. (Wikipedia) De novo biosynthesis of triglycerides is also known as the phosphatidic acid pathway, and it is mainly associated with the liver and adipose tissue. All membrane-localized enzymes are coloured dark green in the image. First, dihydroxyacetone phosphate (or glycerone phosphate) from glycolysis is used by the cytosolic enzyme glycerol-3-phosphate dehydrogenase [NAD(+)] to synthesize sn-glycerol 3-phosphate. Second, the mitochondrial outer membrane enzyme glycerol-3-phosphate acyltransferase esterifies an acyl-group to the sn-1 position of sn-glycerol 3-phosphate to form 1-acyl-sn-glycerol 3-phosphate (lysophosphatidic acid or LPA). The next three steps are localized to the endoplasmic reticulum membrane. The enzyme 1-acyl-sn-glycerol-3-phosphate acyltransferase converts LPA into phosphatidic acid (1,2-diacyl-sn-glycerol 3-phosphate) by esterifying an acyl-group to the sn-2 position of the glycerol backbone. Next, magnesium-dependent phosphatidate phosphatase catalyzes the conversion of phosphatidic acid into diacylglycerol. Last, the enzyme diacylglycerol O-acyltransferase synthesizes triacylglycerol from diacylglycerol and a fatty acyl-CoA.

Proteins
Glycerol-3-phosphate acyltransferase 1, mitochondrial (GPAM, Q9HCL2); Glycerol-3-phosphate dehydrogenase [NAD(+)], cytoplasmic (GPD1, P21695); 1-acyl-sn-glycerol-3-phosphate acyltransferase alpha (AGPAT1, Q99943); Diacylglycerol O-acyltransferase 1 (DGAT1, O75907); Phosphatidate phosphatase LPIN1 (LPIN1, Q14693)

Metabolites
Arachidonyl-CoA; Coenzyme A; DG(14:0/20:4(5Z,8Z,11Z,14Z)/0:0); Dihydroxyacetone phosphate; Glycerol 3-phosphate; Hydrogen Ion; LPA(14:0/0:0); Linoleoyl-CoA; NAD; NADH; PA(14:0/20:4(5Z,8Z,11Z,14Z)); Phosphate; TG(14:0/20:4(5Z,8Z,11Z,14Z)/18:2(9Z,12Z)); Tetradecanoyl-CoA; Water

Steps
1. NADH + Dihydroxyacetone phosphate + Hydrogen Ion => NAD + Glycerol 3-phosphate; catalysed by Glycerol-3-phosphate dehydrogenase [NAD(+)], cytoplasmic (GPD1)
2. Tetradecanoyl-CoA + Glycerol 3-phosphate => Coenzyme A + LPA(14:0/0:0); catalysed by Glycerol-3-phosphate acyltransferase 1, mitochondrial (GPAM)
3. Arachidonyl-CoA + LPA(14:0/0:0) => Coenzyme A + PA(14:0/20:4(5Z,8Z,11Z,14Z)); catalysed by 1-acyl-sn-glycerol-3-phosphate acyltransferase alpha (AGPAT1)
4. PA(14:0/20:4(5Z,8Z,11Z,14Z)) + Water => DG(14:0/20:4(5Z,8Z,11Z,14Z)/0:0) + Phosphate; catalysed by Phosphatidate phosphatase LPIN1 (LPIN1)
5. Linoleoyl-CoA + DG(14:0/20:4(5Z,8Z,11Z,14Z)/0:0) => TG(14:0/20:4(5Z,8Z,11Z,14Z)/18:2(9Z,12Z)) + Coenzyme A; catalysed by Diacylglycerol O-acyltransferase 1 (DGAT1)

Linked pathways
Glycolysis via Dihydroxyacetone phosphate

References
PMID 18238778, PMID 21873652, PMID 16214399, PMID 8944226, PMID 24549054, PMID 7772607, PMID 14702039, PMID 17974005